One subsystem of Prevotella_SEED_model (itsamit/BovineGut), a genome-scale metabolic model of an organism or community that the file does not name: 15 reactions and 16 genes.
The model file names no subsystems; reactions are grouped by the subsystem or pathway that their identifiers have in BiGG, VMH, KEGG or MetaCyc, so a group may be only a fragment of its pathway.

reaction | equation | compartment | EC | gene rule | PMID
acetyl CoA L serine O acetyltransferase | Acetyl-CoA + L-Serine → CoA + O-Acetyl-L-serine | cytosol_0 | 2.3.1.30 | fig|6666666.670881.peg.1606 or fig|6666666.670881.peg.1648 or fig|6666666.670881.peg.2808 | -
O3 acetyl L serine hydrogen sulfide 2 amino 2 carboxyethyltransferase | H2S + O-Acetyl-L-serine ⇌ Acetate + L-Cysteine | cytosol_0 | 2.5.1.47, 2.5.1.65 | fig|6666666.670881.peg.2916 | -
O acetyl L homoserine acetate lyase L homocysteine forming | H2S2O3 + O-Acetyl-L-homoserine + trdrd ⇌ Acetate + H+ + Sulfite + Homocysteine + trdox | cytosol_0 | - | fig|6666666.670881.peg.2232 or fig|6666666.670881.peg.2192 or fig|6666666.670881.peg.2915 or fig|6666666.670881.peg.2469 or fig|6666666.670881.peg.2230 | -
O acetyl L homoserine hydrogen sulfide S 3 amino 3 carboxypropyltransferase | H2S + O-Acetyl-L-homoserine ⇌ Acetate + Homocysteine | cytosol_0 | 2.5.1.49, 4.2.99.10 | fig|6666666.670881.peg.2915 or fig|6666666.670881.peg.2230 or fig|6666666.670881.peg.2469 or fig|6666666.670881.peg.2232 or fig|6666666.670881.peg.2192 | -
5-Methyltetrahydrofolate:L-homocysteine S-methyltransferase | Homocysteine + 5-Methyltetrahydrofolate ⇌ L-Methionine + Tetrahydrofolate | cytosol_0 | 2.1.1.13 | fig|6666666.670881.peg.1702 or fig|6666666.670881.peg.831 | -
ATP L methionine S adenosyltransferase | H2O + ATP + L-Methionine → Phosphate + PPi + S-Adenosyl-L-methionine + H+ | cytosol_0 | 2.5.1.6 | fig|6666666.670881.peg.2404 | -
S-adenosyl-L-methionine carboxy-lyase [(5-deoxy-5-adenosyl)(3-aminopropyl)methylsulfonium-forming] | S-Adenosyl-L-methionine + H+ → CO2 + S-Adenosylmethioninamine | cytosol_0 | 4.1.1.50 | - | -
S-Adenosylmethioninamine:putrescine 3-aminopropyltransferase | S-Adenosylmethioninamine + Putrescine ⇌ 5-Methylthioadenosine + Spermidine + H+ | cytosol_0 | 2.5.1.16 | - | -
Methylthioadenosine methylthioribohydrolase | H2O + 5-Methylthioadenosine ⇌ Adenine + 5-Methylthio-D-ribose | cytosol_0 | 3.2.2.16, 3.2.2.9 | fig|6666666.670881.peg.124 and fig|6666666.670881.peg.124 | -
S-Adenosyl-L-homocysteine homocysteinylribohydrolase | H2O + S-Adenosyl-homocysteine ⇌ Adenine + S-Ribosylhomocysteine | cytosol_0 | 3.2.2.9 | fig|6666666.670881.peg.124 and fig|6666666.670881.peg.124 | -
L-methionine methanethiol-lyase (deaminating;2-oxobutanoate-forming) | H2O + L-Methionine → MTTL + NH3 + 2-Oxobutyrate | cytosol_0 | 4.4.1.11 | - | -
L-Cysteine hydrogen-sulfide-lyase (deaminating; pyruvate-forming) | H2O + L-Cysteine → NH3 + Pyruvate + H+ + H2S | cytosol_0 | 4.1.99.1, 4.4.1.1, 4.4.1.28 | fig|6666666.618173.peg.2417 | -
Succinyl-CoA:L-homoserine O-succinyltransferase | Succinyl-CoA + L-Homoserine → CoA + O-Succinyl-L-homoserine | cytosol_0 | 2.3.1.46 | fig|6666666.670881.peg.624 | -
S-Adenosyl-L-homocysteine hydrolase | S-Adenosyl-homocysteine + H2O → Homocysteine + Adenosine | cytosol_0 | 3.3.1.1 | unknown gene | -
Acetyl-CoA:L-homoserine O-acetyltransferase | Acetyl-CoA + L-Homoserine → CoA + O-Acetyl-L-homoserine | cytosol_0 | 2.3.1.31 | fig|6666666.618173.peg.2192 | -

Genes: fig|6666666.670881.peg.1606, fig|6666666.670881.peg.1648, fig|6666666.670881.peg.2808, fig|6666666.670881.peg.124, fig|6666666.670881.peg.2916, fig|6666666.670881.peg.2232, fig|6666666.670881.peg.2192, fig|6666666.670881.peg.2915, fig|6666666.670881.peg.2469, fig|6666666.670881.peg.2230, fig|6666666.670881.peg.2404, fig|6666666.670881.peg.1702, fig|6666666.670881.peg.831, fig|6666666.670881.peg.624, fig|6666666.618173.peg.2417, fig|6666666.618173.peg.2192

Subsystem: Cysteine and methionine metabolism